blankName (saracardoso/Metabolic_Models): Inositol phosphate metabolism
Organism: Homo sapiens
87 reactions and 108 genes.

- 5-pp-inspP5 + H2O => H+ + myo-inositol-hexakisphosphate + Pi in the nucleus. MAR07654 (EC 2.7.4.21), encoded by IP6K2 or PPIP5K2 or IP6K3 or PPIP5K1 or IP6K1. KEGG R05779; MetaNetX MNXR103044. Closed in the default model.
- 1D-myo-inositol-1,3,4,6-tetrakisphosphate + ATP => 1D-myo-inositol-1,3,4,5,6-pentakisphosphate + ADP + H+ in the nucleus. MAR08800 (EC 2.7.1.151), encoded by IPMK. KEGG R03478; MetaNetX MNXR100888. Closed in the default model.
- 1D-myo-inositol-bisdiphosphate-tetrakisphosphate + 2 H2O => 1D-myo-inositol-1,3,4,5,6-pentakisphosphate + H+ + Pi + PPi in the nucleus. MAR08836 (EC 2.7.4.21), encoded by IP6K2 or PPIP5K2 or IP6K3 or PPIP5K1 or IP6K1. MetaNetX MNXR101556. Closed in the default model.
- H2O + PI pool => 1,2-diacylglycerol-LD-PI pool + H+ + inositol-1-phosphate in the cytosol. MAR00663 (EC 3.1.4.11), encoded by PLCB4 or PLCH1 or PLCD4 or PLCL1 or PLCG1 or PLCB2 or PLCE1 or PLCZ1 or PLCH2 or PLCB3 or PLCL2 or PLCD3 or PLCB1 or PLCD1 or PLCG2 or PLCXD2. PMID 11509606, 7356635. MetaNetX MNXR102851. Closed in the default model.
- inositol-1-phosphate => glucose-6-phosphate in the cytosol. MAR04308 (EC 5.5.1.4), encoded by ISYNA1. PMID 12941308. KEGG R00840; MetaNetX MNXR101571. Closed in the default model.
- glucose-6-phosphate => 1D-myo-inositol-3-phosphate in the cytosol. MAR06572 (EC 5.5.1.4), encoded by ISYNA1. KEGG R07324; MetaNetX MNXR101575. Closed in the default model.
- 1D-myo-inositol-3-phosphate + H2O => inositol + Pi in the cytosol. MAR06571 (EC 3.1.3.25), encoded by BPNT2 or IMPA1 or IMPA2. KEGG R01187; MetaNetX MNXR101574.
- inositol + O2 => glucuronate + H+ + H2O in the cytosol. MAR06539 (EC 1.13.99.1), encoded by MIOX. PMID 15504367, 2226462, 6822903. Rhea 23697, 23696; KEGG R01184; MetaNetX MNXR100839. Closed in the default model.
- H2O + inositol-1-phosphate => inositol + Pi in the cytosol. MAR06540 (EC 3.1.3.25), encoded by BPNT2 or IMPA1 or IMPA2. PMID 1319157, 2829849, 2906139, 2999094. KEGG R01185; MetaNetX MNXR101570.
- ATP + PI pool => 1-phosphatidyl-1D-myo-inositol-3-phosphate + ADP + H+ in the cytosol. MAR06542 (EC 2.7.1.137), encoded by PIK3C3. KEGG R03362. Closed in the default model.
- 1-phosphatidyl-1D-myo-inositol-3-phosphate + H2O => PI pool + Pi in the cytosol. MAR06543 (EC 3.1.3.64), encoded by MTMR12 or MTM1. PMID 7556092. KEGG R03363; MetaNetX MNXR102704. Closed in the default model.
- ATP + PI pool => 1-phosphatidyl-1D-myo-inositol-4-phosphate + ADP + H+ in the cytosol. MAR06546 (EC 2.7.1.67), encoded by PI4K2B or PI4KB or PI4K2A or PI4KA. PMID 7556092. KEGG R03361; MetaNetX MNXR102763, MNXR102843.
- 1-phosphatidyl-1D-myo-inositol-4-phosphate + H2O => PI pool + Pi in the cytosol. MAR06547 (EC 3.1.3.-), encoded by MTMR7 or PHPT1 or MTMR1 or MTMR2 or MTMR8 or TNS2 or NT5DC3 or FIG4 or PLPPR5 or NT5C or SGPP1 or CTDSPL2 or PTPRQ or MTMR6 or DUSP11 or PTPDC1 or PLPP7 or SGPP2 or MTMR14 or INPPL1 or PMPCA or INPP5F or NT5M or PLPP6 or SACM1L or MDP1. PMID 7556092. KEGG R03361; MetaNetX MNXR102763, MNXR102843. Closed in the default model.
- ATP + PI pool => 1-phosphatidyl-1D-myo-inositol-5-phosphate + ADP + H+ in the cytosol. MAR06579 (EC 2.7.1.68), encoded by PIP5K1B or PIP5K1A or PIP5KL1 or PIP5K1C. PMID 9211928, 10231032, 11493657, 10358929. Closed in the default model.
- 1-phosphatidyl-1D-myo-inositol-5-phosphate + ATP => ADP + H+ + phosphatidylinositol-4,5-bisphosphate in the cytosol. MAR06554 (EC 2.7.1.149), encoded by PIP4K2A or PIP4K2C or PIP4K2B. PMID 9356448, 7567999, 11756679, 9295334, 7567999, 11756679, 9356448, 7556092. KEGG R05803; MetaNetX MNXR102819. Closed in the default model.
- H2O + phosphatidylinositol-4,5-bisphosphate => 1-phosphatidyl-1D-myo-inositol-4-phosphate + Pi in the cytosol. MAR06552 (EC 3.1.3.36), encoded by SYNJ2 or OCRL or INPP5E or SYNJ1 or INPP5B. KEGG R04404; MetaNetX MNXR102726. Closed in the default model.
- 1-phosphatidyl-1D-myo-inositol-4-phosphate + ATP => 1-phosphatidyl-1D-myo-inositol-3,4-bisphosphate + ADP + H+ in the cytosol. MAR06548 (EC 2.7.1.154), encoded by (PIK3C2A and PIK3C2B) or PIK3C2G or PIK3R5. KEGG R05795; MetaNetX MNXR102762. Closed in the default model.
- 1-phosphatidyl-1D-myo-inositol-3,4-bisphosphate + H2O => 1-phosphatidyl-1D-myo-inositol-3-phosphate + Pi in the cytosol. MAR06549 (EC 3.1.3.66), encoded by INPP4A or INPP4B. KEGG R07299; MetaNetX MNXR102682.
- 1-phosphatidyl-1D-myo-inositol-3-phosphate + ATP => 1-phosphatidyl-myo-inositol-3,5-bisphosphate + ADP + H+ in the cytosol. MAR06544 (EC 2.7.1.150), encoded by PIKFYVE. PMID 9211928, 10231032, 11493657, 10358929. KEGG R05802; MetaNetX MNXR102711. Closed in the default model.
- 1-phosphatidyl-myo-inositol-3,5-bisphosphate + H2O => 1-phosphatidyl-1D-myo-inositol-3-phosphate + Pi in the cytosol. MAR06545 (EC 3.1.3.-), encoded by MTMR7 or PHPT1 or MTMR1 or MTMR2 or MTMR8 or TNS2 or NT5DC3 or FIG4 or PLPPR5 or NT5C or SGPP1 or CTDSPL2 or PTPRQ or MTMR6 or DUSP11 or PTPDC1 or PLPP7 or SGPP2 or MTMR14 or INPPL1 or PMPCA or INPP5F or ASB12 or NT5M or PLPP6 or SACM1L or MDP1. Closed in the default model.
- 1-phosphatidyl-1D-myo-inositol-3-phosphate + ATP => 1-phosphatidyl-1D-myo-inositol-3,4-bisphosphate + ADP + H+ in the cytosol. MAR08813 (EC 2.7.1.68), encoded by PIP5K1B or PIP5K1A or PIP5KL1 or PIP5K1C. MetaNetX MNXR102706.
- 1-phosphatidyl-1D-myo-inositol-3,4-bisphosphate + H2O => 1-phosphatidyl-1D-myo-inositol-4-phosphate + Pi in the cytosol. MAR06550 (EC 3.1.3.67), encoded by TPTE2 or PTEN. KEGG R06875. Closed in the default model.
- 1-phosphatidyl-1D-myo-inositol-4-phosphate + ATP => ADP + H+ + phosphatidylinositol-4,5-bisphosphate in the cytosol. MAR06551 (EC 2.7.1.68), encoded by PIP5K1B or PIP5K1A or PIP5KL1 or PIP5K1C. KEGG R03469; MetaNetX MNXR102789. Closed in the default model.
- H2O + phosphatidylinositol-4,5-bisphosphate => 1-phosphatidyl-1D-myo-inositol-5-phosphate + Pi in the cytosol. MAR06553 (EC 3.1.3.78), encoded by PIP4P2 or PIP4P1. KEGG R08981. Closed in the default model.
- 1-phosphatidyl-1D-myo-inositol-5-phosphate + H2O => PI pool + Pi in the cytosol. MAR06583 (EC 3.1.3.67), encoded by TPTE2 or PTEN. PMID 7556092, 9367831. Closed in the default model.
- 1-phosphatidyl-1D-myo-inositol-5-phosphate + ATP => 1-phosphatidyl-myo-inositol-3,5-bisphosphate + ADP + H+ in the cytosol. MAR06587 (EC 2.7.1.137), encoded by PIK3C3. PMID 9211928, 9043658, 11493657, 10358929. Closed in the default model.
- 1-phosphatidyl-1D-myo-inositol-5-phosphate + ATP => ADP + H+ + phosphatidylinositol-3,5-bisphosphate in the cytosol. MAR08824 (EC 2.7.1.137), encoded by PIK3C3. MetaNetX MNXR102816. Closed in the default model.
- H2O + phosphatidylinositol-3,5-bisphosphate => 1-phosphatidyl-1D-myo-inositol-5-phosphate + Pi in the cytosol. MAR06591 (EC 3.1.3.-), encoded by MTMR7 or PHPT1 or MTMR1 or MTMR2 or MTMR8 or TNS2 or NT5DC3 or FIG4 or PLPPR5 or NT5C or SGPP1 or CTDSPL2 or PTPRQ or MTMR6 or DUSP11 or PTPDC1 or PLPP7 or SGPP2 or MTMR14 or INPPL1 or PMPCA or INPP5F or NT5M or PLPP6 or SACM1L or MDP1. PMID 7556092. MetaNetX MNXR102702. Closed in the default model.
- ATP + phosphatidylinositol-3,5-bisphosphate => ADP + H+ + phosphatidylinositol-3,4,5-trisphosphate in the cytosol. MAR06595 (EC 2.7.1.68), encoded by PIP5K1B or PIP5K1A or PIP5KL1 or PIP5K1C. PMID 9211928, 10231032, 11493657, 10358929. Closed in the default model.
- H2O + phosphatidylinositol-3,4,5-trisphosphate => phosphatidylinositol-4,5-bisphosphate + Pi in the cytosol. MAR06556 (EC 3.1.3.67), encoded by TPTE2 or PTEN. KEGG R04513; MetaNetX MNXR102677. Closed in the default model.
- ATP + phosphatidylinositol-4,5-bisphosphate => ADP + H+ + phosphatidylinositol-3,4,5-trisphosphate in the cytosol. MAR06555 (EC 2.7.1.153), encoded by (PIK3CA and PIK3R1) or PIK3CB or PIK3R2 or PIK3CG or PIK3R3 or HCST or PIK3R5 or PIK3CD or PIK3R6. KEGG R04545; MetaNetX MNXR102715. Closed in the default model.
- H2O + phosphatidylinositol-3,4,5-trisphosphate => 1-phosphatidyl-1D-myo-inositol-3,4-bisphosphate + Pi in the cytosol. MAR06557 (EC 3.1.3.-), encoded by MTMR7 or PHPT1 or MTMR1 or MTMR2 or MTMR8 or TNS2 or NT5DC3 or FIG4 or PLPPR5 or NT5C or SGPP1 or CTDSPL2 or PTPRQ or MTMR6 or DUSP11 or PTPDC1 or PLPP7 or SGPP2 or MTMR14 or INPPL1 or PMPCA or INPP5F or ASB12 or NT5M or PLPP6 or SACM1L or MDP1. PMID 7556092. KEGG R09827. Closed in the default model.
- 1-phosphatidyl-1D-myo-inositol-3,4-bisphosphate + ATP => ADP + H+ + phosphatidylinositol-3,4,5-trisphosphate in the cytosol. MAR06592 (EC 2.7.1.68), encoded by PIP5K1B or PIP5K1A or PIP5KL1 or PIP5K1C. PMID 9211928, 10231032, 11493657, 10358929. Closed in the default model.
- H2O + phosphatidylinositol-3,4,5-trisphosphate => phosphatidylinositol-3,5-bisphosphate + Pi in the cytosol. MAR06558 (EC 3.1.3.67), encoded by TPTE2 or PTEN. PMID 7556092. Closed in the default model.
- H2O + phosphatidylinositol-4,5-bisphosphate => 1,2-diacylglycerol-LD-PI pool + D-myo-inositol-1,4,5-trisphosphate + H+ in the cytosol. MAR06559 (EC 3.1.4.11), encoded by PLCB4 or PLCH1 or PLCD4 or PLCL1 or PLCG1 or PLCB2 or PLCE1 or PLCZ1 or PLCH2 or PLCB3 or PLCL2 or PLCD3 or PLCB1 or PLCD1 or PLCG2 or PLCXD2. KEGG R03435; MetaNetX MNXR108168.
- D-myo-inositol-1,4,5-trisphosphate + H2O => 1D-myo-inositol-1,4-bisphosphate + Pi in the cytosol. MAR06560 (EC 3.1.3.56), encoded by INPP5A or INPP5K or INPP5J. KEGG R03394; MetaNetX MNXR108142. Closed in the default model.
- 1D-myo-inositol-1,4-bisphosphate + H2O => 1D-myo-inositol-4-phosphate + Pi in the cytosol. MAR06561 (EC 3.1.3.57), encoded by INPP1. KEGG R03393; MetaNetX MNXR108141.
- 1D-myo-inositol-4-phosphate + H2O => inositol + Pi in the cytosol. MAR06562 (EC 3.1.3.25), encoded by BPNT2 or IMPA1 or IMPA2. KEGG R01186; MetaNetX MNXR101579.
- 1D-myo-inositol-1,4-bisphosphate + H2O => inositol-1-phosphate + Pi in the cytosol. MAR08806, no gene assigned. MetaNetX MNXR101567. Closed in the default model.
- ATP + D-myo-inositol-1,4,5-trisphosphate => 1D-myo-inositol-1,3,4,5-tetrakisphosphate + ADP + H+ in the cytosol. MAR06563 (EC 2.7.1.127), encoded by ITPKC or ITPKA or ITPKB. KEGG R03433; MetaNetX MNXR108166.
- 1D-myo-inositol-1,3,4,5-tetrakisphosphate + H2O => D-myo-inositol-1,4,5-trisphosphate + Pi in the cytosol. MAR06564 (EC 3.1.3.62), encoded by MINPP1. KEGG R03434; MetaNetX MNXR108167.
- ATP + D-myo-inositol-1,4,5-trisphosphate => 1D-myo-inositol-1,4,5,6-tetrakisphosphate + ADP + H+ in the cytosol. MAR06573 (EC 2.7.1.151), encoded by IPMK. KEGG R05800; MetaNetX MNXR109847. Closed in the default model.
- 1D-myo-inositol-1,4,5,6-tetrakisphosphate + ATP => 1D-myo-inositol-1,3,4,5,6-pentakisphosphate + ADP + H+ in the cytosol. MAR06574 (EC 2.7.1.151), encoded by IPMK. KEGG R05801; MetaNetX MNXR109848. Closed in the default model.
- 1D-myo-inositol-1,3,4,5,6-pentakisphosphate + ATP => ADP + H+ + myo-inositol-hexakisphosphate in the cytosol. MAR06576 (EC 2.7.1.158), encoded by IPPK. KEGG R05202; MetaNetX MNXR109392. Closed in the default model.
- ATP + myo-inositol-hexakisphosphate => 5-pp-inspP5 + ADP in the cytosol. MAR07652 (EC 2.7.4.21), encoded by IP6K2 or PPIP5K2 or IP6K3 or PPIP5K1 or IP6K1. KEGG R09087; MetaNetX MNXR101584. Closed in the default model.
- 5-pp-inspP5 + H2O => H+ + myo-inositol-hexakisphosphate + Pi in the cytosol. MAR07655 (EC 3.6.1.52), encoded by NUDT10 or NUDT4 or NUDT11 or NUDT3. KEGG R05779; MetaNetX MNXR103044. Closed in the default model.
- 5-pp-inspP5 + ATP => 1D-myo-inositol-bisdiphosphate-tetrakisphosphate + ADP in the cytosol. MAR07656 (EC 2.7.4.24), encoded by PPIP5K2 or PPIP5K1. KEGG R08964; MetaNetX MNXR112453. Closed in the default model.
- 1D-myo-inositol-bisdiphosphate-tetrakisphosphate + 2 H2O => 1D-myo-inositol-1,3,4,5,6-pentakisphosphate + H+ + Pi + PPi in the cytosol. MAR08835 (EC 2.7.4.21), encoded by IP6K2 or PPIP5K2 or IP6K3 or PPIP5K1 or IP6K1. MetaNetX MNXR101556. Closed in the default model.
- 1D-myo-inositol-1,3,4,5,6-pentakisphosphate + H2O => 1D-myo-inositol-1,4,5,6-tetrakisphosphate + Pi in the cytosol. MAR10067, encoded by IPMK. Closed in the default model.
- 1D-myo-inositol-1,4,5,6-tetrakisphosphate + H2O => D-myo-inositol-1,4,5-trisphosphate + Pi in the cytosol. MAR10068, no gene assigned. Closed in the default model.
- 1D-myo-inositol-1,3,4,5-tetrakisphosphate + H2O => 1D-myo-inositol-1,3,4-trisphosphate + Pi in the cytosol. MAR06565 (EC 3.1.3.56, 3.1.3.86), encoded by INPP5A or INPP5K or INPP5D or INPP5J. KEGG R03430; MetaNetX MNXR108164.
- 1D-myo-inositol-1,3,4-trisphosphate + ATP => 1D-myo-inositol-1,3,4,5-tetrakisphosphate + ADP + H+ in the cytosol. MAR06566 (EC 2.7.1.159), encoded by ITPK1. KEGG R03428; MetaNetX MNXR108162. Closed in the default model.
- 1D-myo-inositol-1,3,4-trisphosphate + ATP => 1D-myo-inositol-1,3,4,6-tetrakisphosphate + ADP + H+ in the cytosol. MAR06567 (EC 2.7.1.159), encoded by ITPK1. KEGG R03429; MetaNetX MNXR108163. Closed in the default model.
- 1D-myo-inositol-1,3,4,6-tetrakisphosphate + ATP => 1D-myo-inositol-1,3,4,5,6-pentakisphosphate + ADP + H+ in the cytosol. MAR06568 (EC 2.7.1.140), encoded by IPMK. KEGG R03478; MetaNetX MNXR108200. Closed in the default model.
- 1D-myo-inositol-1,3,4-trisphosphate + H2O => 1D-myo-inositol-3,4-bisphosphate + Pi in the cytosol. MAR06569 (EC 3.1.3.57), encoded by INPP1. KEGG R03427; MetaNetX MNXR108161.
- 1D-myo-inositol-3,4-bisphosphate + H2O => 1D-myo-inositol-3-phosphate + Pi in the cytosol. MAR06570 (EC 3.1.3.66), encoded by INPP4A or INPP4B. KEGG R04372; MetaNetX MNXR108849.
- 1D-myo-inositol-1,3,4-trisphosphate + H2O => inositol-1,3-bisphosphate + Pi in the cytosol. MAR08801, no gene assigned. MetaNetX MNXR101560. Closed in the default model.
- H2O + inositol-1,3-bisphosphate => inositol-1-phosphate + Pi in the cytosol. MAR08802, encoded by MTM1. KEGG R03330; MetaNetX MNXR101563. Closed in the default model.
- 1-phosphatidyl-1D-myo-inositol-4-phosphate + H2O => 1,2-diacylglycerol-LD-PI pool + 1D-myo-inositol-1,4-bisphosphate + H+ in the cytosol. MAR08822 (EC 3.1.4.11), encoded by PLCB4 or PLCH1 or PLCD4 or PLCL1 or PLCG1 or PLCB2 or PLCE1 or PLCZ1 or PLCH2 or PLCB3 or PLCL2 or PLCD3 or PLCB1 or PLCD1 or PLCG2 or PLCXD2. MetaNetX MNXR102790.
- 1-phosphatidyl-1D-myo-inositol-3-phosphate + ATP => ADP + H+ + phosphatidylinositol-3,5-bisphosphate in the cytosol. MAR08815 (EC 2.7.1.68), encoded by PIP5K1B or PIP5K1A or PIP5KL1 or PIP5K1C. MetaNetX MNXR102709. Closed in the default model.
- ATP + PI pool => 1-phosphatidyl-1D-myo-inositol-5-phosphate + ADP + H+ in the Golgi apparatus. MAR06580 (EC 2.7.1.68), encoded by PIP5K1B or PIP5K1A or PIP5KL1 or PIP5K1C. PMID 9211928, 10231032, 11493657, 10358929. MetaNetX MNXR102845. Closed in the default model.
- 1-phosphatidyl-1D-myo-inositol-5-phosphate + H2O => PI pool + Pi in the Golgi apparatus. MAR06584 (EC 3.1.3.67), encoded by TPTE2 or PTEN. PMID 7556092, 9367831. Closed in the default model.
- ATP + PI pool => 1-phosphatidyl-1D-myo-inositol-5-phosphate + ADP + H+ in the endoplasmic reticulum. MAR06581 (EC 2.7.1.68), encoded by PIP5K1B or PIP5K1A or PIP5KL1 or PIP5K1C. PMID 9211928, 10231032, 11493657, 10358929. MetaNetX MNXR102845. Closed in the default model.
- 1-phosphatidyl-1D-myo-inositol-5-phosphate + H2O => PI pool + Pi in the endoplasmic reticulum. MAR06585 (EC 3.1.3.67), encoded by TPTE2 or PTEN. PMID 7556092, 9367831. MetaNetX MNXR103512. Closed in the default model.
- 1D-myo-inositol-1,3,4,5-tetrakisphosphate + ATP => 1D-myo-inositol-1,3,4,5,6-pentakisphosphate + ADP + H+ in the nucleus. MAR08799 (EC 2.7.1.151), encoded by IPMK. MetaNetX MNXR101558. Closed in the default model.
- 1D-myo-inositol-1,4,5,6-tetrakisphosphate + ATP => 1D-myo-inositol-1,3,4,5,6-pentakisphosphate + ADP + H+ in the nucleus. MAR08803 (EC 2.7.1.151), encoded by IPMK. KEGG R05801; MetaNetX MNXR95817. Closed in the default model.
- ATP + D-myo-inositol-1,4,5-trisphosphate => 1D-myo-inositol-1,4,5,6-tetrakisphosphate + ADP + H+ in the nucleus. MAR08804 (EC 2.7.1.151), encoded by IPMK. KEGG R05800; MetaNetX MNXR95818. Closed in the default model.
- ATP + D-myo-inositol-1,4,5-trisphosphate => 1D-myo-inositol-1,3,4,5-tetrakisphosphate + ADP + H+ in the nucleus. MAR08805 (EC 2.7.1.151), encoded by IPMK. KEGG R03433; MetaNetX MNXR101564. Closed in the default model.
- H2O + phosphatidylinositol-3,4,5-trisphosphate => phosphatidylinositol-4,5-bisphosphate + Pi in the nucleus. MAR08807 (EC 3.1.3.67), encoded by PTEN. KEGG R04513; MetaNetX MNXR102661. Closed in the default model.
- ATP + phosphatidylinositol-4,5-bisphosphate => ADP + H+ + phosphatidylinositol-3,4,5-trisphosphate in the nucleus. MAR08816, encoded by PIK3CB or PIK3CG or PIK3CA or PIK3CD. KEGG R04545; MetaNetX MNXR102714. Closed in the default model.
- H2O + phosphatidylinositol-3,4,5-trisphosphate => 1-phosphatidyl-1D-myo-inositol-3,4-bisphosphate + Pi in the nucleus. MAR08808, encoded by INPPL1 or INPP5D. KEGG R09827; MetaNetX MNXR102678.
- 1-phosphatidyl-1D-myo-inositol-3,4-bisphosphate + H2O => 1-phosphatidyl-1D-myo-inositol-4-phosphate + Pi in the nucleus. MAR08809, encoded by MTM1. KEGG R06875; MetaNetX MNXR102681. Closed in the default model.
- 1-phosphatidyl-1D-myo-inositol-4-phosphate + ATP => 1-phosphatidyl-1D-myo-inositol-3,4-bisphosphate + ADP + H+ in the nucleus. MAR08819, encoded by (PIK3C2A and PIK3C2B) or PIK3C2G. KEGG R05795; MetaNetX MNXR102746. Closed in the default model.
- 1-phosphatidyl-1D-myo-inositol-3,4-bisphosphate + H2O => 1-phosphatidyl-1D-myo-inositol-3-phosphate + Pi in the nucleus. MAR08810, encoded by INPP4A or INPP4B. KEGG R07299; MetaNetX MNXR102683.
- 1-phosphatidyl-1D-myo-inositol-3-phosphate + H2O => PI pool + Pi in the nucleus. MAR08812, encoded by MTM1. KEGG R03363; MetaNetX MNXR102704. Closed in the default model.
- ATP + PI pool => 1-phosphatidyl-1D-myo-inositol-3-phosphate + ADP + H+ in the nucleus. MAR08829, encoded by PIK3C3. KEGG R03362; MetaNetX MNXR102823. Closed in the default model.
- 1-phosphatidyl-1D-myo-inositol-3-phosphate + ATP => 1-phosphatidyl-1D-myo-inositol-3,4-bisphosphate + ADP + H+ in the nucleus. MAR08814, encoded by PIP5K1B or PIP5K1A or PIP5KL1 or PIP5K1C. MetaNetX MNXR102706.
- 1-phosphatidyl-1D-myo-inositol-3,4-bisphosphate + ATP => ADP + H+ + phosphatidylinositol-3,4,5-trisphosphate in the nucleus. MAR08811, encoded by PIP5K1B or PIP5K1A or PIP5KL1 or PIP5K1C. MetaNetX MNXR102684.
- ATP + PI pool => 1-phosphatidyl-1D-myo-inositol-4-phosphate + ADP + H+ in the nucleus. MAR08830, encoded by PI4K2B or PI4KB or PI4K2A or PI4KA. KEGG R03361; MetaNetX MNXR102825. Closed in the default model.
- 1-phosphatidyl-1D-myo-inositol-4-phosphate + H2O => PI pool + Pi in the nucleus. MAR08820, no gene assigned. KEGG R03361; MetaNetX MNXR102763. Closed in the default model.
- ATP + PI pool => 1-phosphatidyl-1D-myo-inositol-5-phosphate + ADP + H+ in the nucleus. MAR08831, encoded by PIP5K1B or PIP5K1A or PIP5KL1 or PIP5K1C. MetaNetX MNXR102844.
- 1-phosphatidyl-1D-myo-inositol-5-phosphate + ATP => ADP + H+ + phosphatidylinositol-4,5-bisphosphate in the nucleus. MAR08826, encoded by PIP4K2A or PIP4K2C or PIP4K2B. KEGG R05803; MetaNetX MNXR102818. Closed in the default model.
- H2O + phosphatidylinositol-4,5-bisphosphate => 1-phosphatidyl-1D-myo-inositol-4-phosphate + Pi in the nucleus. MAR08817, encoded by SYNJ2 or OCRL or INPP5E or SYNJ1 or INPP5B. KEGG R04404; MetaNetX MNXR102718. Closed in the default model.
- 1-phosphatidyl-1D-myo-inositol-4-phosphate + ATP => ADP + H+ + phosphatidylinositol-4,5-bisphosphate in the nucleus. MAR08821, encoded by PIP5K1B or PIP5K1A or PIP5KL1 or PIP5K1C. KEGG R03469; MetaNetX MNXR102765. Closed in the default model.
- H2O + phosphatidylinositol-4,5-bisphosphate => D-myo-inositol-1,4,5-trisphosphate + H+ + 1,2-diacylglycerol-LD-PI pool in the nucleus. MAR08818 (EC 3.1.4.11), encoded by PLCB4 or PLCD4 or PLCG1 or PLCB2 or PLCE1 or PLCZ1 or PLCB3 or PLCD3 or PLCB1 or PLCD1 or PLCG2. KEGG R03435; MetaNetX MNXR102727. Closed in the default model.
- 1-phosphatidyl-1D-myo-inositol-4-phosphate + H2O => 1D-myo-inositol-1,4-bisphosphate + H+ + 1,2-diacylglycerol-LD-PI pool in the nucleus. MAR08823 (EC 3.1.4.11), encoded by PLCB1. MetaNetX MNXR102790. Closed in the default model.
- H2O + PI pool => H+ + inositol-1-phosphate + 1,2-diacylglycerol-LD-PI pool in the nucleus. MAR08833 (EC 3.1.4.11), encoded by PLCB1. MetaNetX MNXR102851. Closed in the default model.